L-isoleucine biosynthesis III in an organism or community that the file does not name
Subsystem of filtered-Reactions.tbl (DriesClose/Validation-PaRMMoSaHN), a genome-scale metabolic model of an organism or community that the file does not name. It holds 21 reactions and 10 genes.

1. L-Leucine:2-oxoglutarate aminotransferase, EC 2.6.1.42
   2-Oxoglutarate + L-Leucine ⇌ L-Glutamate + 4MOP  (cytosol)
   Genes: MAHDIM_07335

2. L-Valine:2-oxoglutarate aminotransferase, EC 2.6.1.42
   2-Oxoglutarate + L-Valine ⇌ L-Glutamate + 3-Methyl-2-oxobutanoate  (cytosol)
   Genes: MAHDIM_07335

3. L-Isoleucine:2-oxoglutarate aminotransferase, EC 2.6.1.42
   2-Oxoglutarate + L-Isoleucine ⇌ L-Glutamate + 3MOP  (cytosol)
   Genes: MAHDIM_07335

4. (R)-2,3-Dihydroxy-3-methylbutanoate:NADP+ oxidoreductase (isomerizing), EC 1.1.1.86, 1.1.1.89
   NADP + (2R)-2,3-dihydroxy-3-methylbutanoate ⇌ H+ + NADPH + (2S)-2-hydroxy-2-methyl-3-oxobutanoate  (cytosol)
   Genes: MAHDIM_06865 or MAHDIM_06905

5. (S)-2-Acetolactate pyruvate-lyase (carboxylating), EC 2.2.1.6, 4.1.3.18
   TPP + (2S)-2-hydroxy-2-methyl-3-oxobutanoate ⇌ Pyruvate + 2-Hydroxyethyl-ThPP  (cytosol)
   Genes: (MAHDIM_06735 or MAHDIM_06895 or MAHDIM_11745) and MAHDIM_06900

6. pyruvate:pyruvate acetaldehydetransferase (decarboxylating), EC 2.2.1.6, 4.1.3.18
   H+ + 2 Pyruvate → CO2 + ALCTT  (cytosol)
   Genes: (MAHDIM_06735 or MAHDIM_06895 or MAHDIM_11745) and MAHDIM_06900

7. 2-Acetolactate pyruvate-lyase (carboxylating), EC 2.2.1.6, 4.1.3.18
   ALCTT + TPP ⇌ Pyruvate + 2-Hydroxyethyl-ThPP  (cytosol)
   Genes: (MAHDIM_06735 or MAHDIM_06895 or MAHDIM_11745) and MAHDIM_06900

8. pyruvate:thiamin diphosphate acetaldehydetransferase (decarboxylating), EC 2.2.1.6, 4.1.3.18
   H+ + Pyruvate + TPP → CO2 + 2-Hydroxyethyl-ThPP  (cytosol)
   Genes: MAHDIM_00660 and (MAHDIM_00665 or MAHDIM_06900) and (MAHDIM_06735 or MAHDIM_06895 or MAHDIM_11745)

9. (S)-2-Aceto-2-hydroxybutanoate pyruvate-lyase (carboxylating), EC 2.2.1.6, 4.1.3.18
   2-Hydroxyethyl-ThPP + 2-Oxobutyrate ⇌ TPP + 2-Aceto-2-hydroxybutanoate  (cytosol)
   Genes: (MAHDIM_06735 or MAHDIM_06895 or MAHDIM_11745) and MAHDIM_06900

10. (S)-2-Aceto-2-hydroxybutanoate:NADP+ oxidoreductase (isomerizing), EC 1.1.1.86, 1.1.1.89
   2-Aceto-2-hydroxybutanoate ⇌ (R)-3-Hydroxy-3-methyl-2-oxopentanoate  (cytosol)
   Genes: MAHDIM_06865 or MAHDIM_06905

11. (R)-2,3-Dihydroxy-3-methylpentanoate:NADP+ oxidoreductase (isomerizing), EC 1.1.1.86, 1.1.1.89
   NADP + 2,3-Dihydroxy-3-methylvalerate ⇌ H+ + NADPH + (R)-3-Hydroxy-3-methyl-2-oxopentanoate  (cytosol)
   Genes: MAHDIM_06865 or MAHDIM_06905

12. ketol-acid reductoisomerase (2-Acetolactate), EC 1.1.1.86, 1.1.1.89
   H+ + NADPH + 2-Aceto-2-hydroxybutanoate ⇌ NADP + 2,3-Dihydroxy-3-methylvalerate  (cytosol)
   Genes: MAHDIM_06865 or MAHDIM_06905

13. (R)-2,3-Dihydroxy-3-methylpentanoate hydro-lyase, EC 4.2.1.9
   2,3-Dihydroxy-3-methylvalerate → H2O + 3MOP  (cytosol)
   Genes: MAHDIM_06890

14. dihydroxy-acid dehydratase (2,3-dihydroxy-3-methylpentanoate), EC 4.2.1.9
   2,3-Dihydroxy-3-methylvalerate → H2O + (R)-2-Oxo-3-methylpentanoate  (cytosol)
   Genes: MAHDIM_06890

15. pyruvate:2-oxobutanoate acetaldehydetransferase (decarboxylating), EC 2.2.1.6, 4.1.3.18
   H+ + Pyruvate + 2-Oxobutyrate → CO2 + 2-Aceto-2-hydroxybutanoate  (cytosol)
   Genes: (MAHDIM_06735 or MAHDIM_06895 or MAHDIM_11745) and MAHDIM_06900

16. pyruvate:pyruvate acetaldehydetransferase (decarboxylating), EC 2.2.1.6, 4.1.3.18
   H+ + 2 Pyruvate → CO2 + (2S)-2-hydroxy-2-methyl-3-oxobutanoate  (cytosol)
   Genes: (MAHDIM_06735 or MAHDIM_06895 or MAHDIM_11745) and MAHDIM_06900

17. (S)-2-Acetolactate methylmutase, EC 1.1.1.86, 1.1.1.89
   (2S)-2-hydroxy-2-methyl-3-oxobutanoate ⇌ 2-Oxo-3-hydroxyisovalerate  (cytosol)
   Genes: MAHDIM_06865 or MAHDIM_06905

18. (R)-2,3-Dihydroxy-3-methylbutanoate:NADP+ oxidoreductase (isomerizing), EC 1.1.1.86, 1.1.1.89
   NADP + 2,3-Dihydroxy-isovalerate ⇌ H+ + NADPH + 2-Oxo-3-hydroxyisovalerate  (cytosol)
   Genes: MAHDIM_06865 or MAHDIM_06905

19. 2,3-Dihydroxy-3-methylbutanoate:NADP+ oxidoreductase (isomerizing), EC 1.1.1.86, 1.1.1.89
   H+ + ALCTT + NADPH → NADP + 2,3-Dihydroxy-isovalerate  (cytosol)
   Genes: MAHDIM_06865 or MAHDIM_06905

20. 2,3-Dihydroxy-3-methylbutanoate hydro-lyase, EC 4.2.1.9
   2,3-Dihydroxy-isovalerate → H2O + 3-Methyl-2-oxobutanoate  (cytosol)
   Genes: MAHDIM_06890

21. (R)-2,3-Dihydroxy-3-methylbutanoate hydro-lyase, EC 4.2.1.9
   (2R)-2,3-dihydroxy-3-methylbutanoate → H2O + 3-Methyl-2-oxobutanoate  (cytosol)
   Genes: MAHDIM_06890